# Cardiolipin Biosynthesis CL(i-12:0/a-13:0/18:2(9Z,11Z)/a-17:0) (SMP0049449, PW050357)

Organism: Homo sapiens
Category: Disease

## Description
Cardiolipin (CL) is an important component of the inner mitochondrial membrane where it constitutes about 20% of the total lipid composition. It is essential for the optimal function of numerous enzymes that are involved in mitochondrial energy metabolism. (Wikipedia) Cardiolipin biosynthesis occurs mainly in the mitochondria, but there also exists an alternative synthesis route for CDP-diacylglycerol that takes place in the endoplasmic reticulum. This second route may supplement this pathway. All membrane-localized enzymes are coloured dark green in the image. First, dihydroxyacetone phosphate (or glycerone phosphate) from glycolysis is used by the cytosolic enzyme glycerol-3-phosphate dehydrogenase [NAD(+)] to synthesize sn-glycerol 3-phosphate. Second, the mitochondrial outer membrane enzyme glycerol-3-phosphate acyltransferase esterifies an acyl-group to the sn-1 position of sn-glycerol 3-phosphate to form 1-acyl-sn-glycerol 3-phosphate (lysophosphatidic acid or LPA). Third, the enzyme 1-acyl-sn-glycerol-3-phosphate acyltransferase converts LPA into phosphatidic acid (PA or 1,2-diacyl-sn-glycerol 3-phosphate) by esterifying an acyl-group to the sn-2 position of the glycerol backbone. PA is then transferred to the inner mitochondrial membrane to continue cardiolipin synthesis. Fourth, magnesium-dependent phosphatidate cytidylyltransferase catalyzes the conversion of PA into CDP-diacylglycerol. Fifth, CDP-diacylglycerol--glycerol-3-phosphate 3-phosphatidyltransferase synthesizes phosphatidylglycerophosphate (PGP). Sixth, phosphatidylglycerophosphatase and protein-tyrosine phosphatase dephosphorylates PGP to form phosphatidylglycerol (PG). Last, cardiolipin synthase catalyzes the synthesis of cardiolipin by transferring a phosphatidyl group from a second CDP-diacylglycerol to PG. It requires a divalent metal cation cofactor. Newly synthesized cardiolipins undergo remodeling, a process carried out by the enzyme tafazzin. A mutated tafazzin gene disrupts this post-synthetic remodeling and causes Barth syndrome (BTHS), an X-linked human disease (PMID: 16973164). BTHS patients seem to lack acyl specificity and consequently, many potential cardiolipin species can exist (PMID: 16226238).

## Proteins
Phosphatidate cytidylyltransferase 2 (CDS2, O95674); Cardiolipin synthase (CRLS1, Q9UJA2); CDP-diacylglycerol--glycerol-3-phosphate 3-phosphatidyltransferase, mitochondrial (PGS1, Q32NB8); Glycerol-3-phosphate acyltransferase 1, mitochondrial (GPAM, Q9HCL2); Glycerol-3-phosphate dehydrogenase [NAD(+)], cytoplasmic (GPD1, P21695); Phosphatidylglycerophosphatase and protein-tyrosine phosphatase 1 (PTPMT1, Q8WUK0); 1-acyl-sn-glycerol-3-phosphate acyltransferase epsilon (AGPAT5, Q9NUQ2)

## Metabolites
Anteisotridecanoyl-CoA; CDP-DG(18:2(9Z,11Z)/a-17:0); CDP-DG(i-12:0/a-13:0); CL(i-12:0/a-13:0/18:2(9Z,11Z)/a-17:0); Coenzyme A; Cytidine monophosphate; Cytidine triphosphate; Dihydroxyacetone phosphate; Glycerol 3-phosphate; Hydrogen Ion; Isododecanoyl-CoA; LPA(i-12:0/0:0); NAD; NADH; PA(i-12:0/a-13:0); PG(i-12:0/a-13:0); PGP(i-12:0/a-13:0); Phosphate; Pyrophosphate; Water

## Steps
1. NADH + Dihydroxyacetone phosphate + Hydrogen Ion => NAD + Glycerol 3-phosphate; catalyst: Glycerol-3-phosphate dehydrogenase [NAD(+)], cytoplasmic (GPD1)
2. Isododecanoyl-CoA + Glycerol 3-phosphate => Coenzyme A + LPA(i-12:0/0:0); catalyst: Glycerol-3-phosphate acyltransferase 1, mitochondrial (GPAM)
3. LPA(i-12:0/0:0) + Anteisotridecanoyl-CoA => Coenzyme A + PA(i-12:0/a-13:0); catalyst: 1-acyl-sn-glycerol-3-phosphate acyltransferase epsilon (AGPAT5)
4. Cytidine triphosphate + PA(i-12:0/a-13:0) => CDP-DG(i-12:0/a-13:0) + Pyrophosphate; catalyst: Phosphatidate cytidylyltransferase 2 (CDS2); EC 2.7.7.41
5. CDP-DG(i-12:0/a-13:0) + Glycerol 3-phosphate => Cytidine monophosphate + PGP(i-12:0/a-13:0); catalyst: CDP-diacylglycerol--glycerol-3-phosphate 3-phosphatidyltransferase, mitochondrial (PGS1); EC 2.7.8.5
6. Water + PGP(i-12:0/a-13:0) => PG(i-12:0/a-13:0) + Phosphate; catalyst: Phosphatidylglycerophosphatase and protein-tyrosine phosphatase 1 (PTPMT1)
7. PG(i-12:0/a-13:0) + CDP-DG(18:2(9Z,11Z)/a-17:0) => Cytidine monophosphate + CL(i-12:0/a-13:0/18:2(9Z,11Z)/a-17:0); catalyst: Cardiolipin synthase (CRLS1)

## Linked pathways
Glycolysis via Dihydroxyacetone phosphate

## References
PMID 16678169, PMID 21173190, PMID 22409430, PMID 18238778, PMID 16460752, PMID 24549054, PMID 7772607, PMID 14702039, PMID 17974005